filtered-Reactions.tbl (DriesClose/Validation-PaRMMoSaHN): L-asparagine biosynthesis III (tRNA-dependent)
Organism: an organism or community that the file does not name
5 reactions and 5 genes.

- H2O + L-Glutamine => NH3 + L-Glutamate in the cytosol. L-Glutamine amidohydrolase (EC 3.5.1.38, 3.5.1.2), encoded by KMAKEL_18050. KEGG R00256; MetaNetX MNXR100030.
- H2O + D-Glutamine => NH3 + D-Glutamate in the cytosol. D-Glutamine amidohydrolase (EC 3.5.1.38, 3.5.1.2), encoded by KMAKEL_18050. KEGG R01579; MetaNetX MNXR107063.
- ATP + L-Aspartate + tRNA(Asp) <=> H+ + AMP + PPi + L-Aspartyl-tRNA(Asp) in the cytosol. L-Aspartate:tRNA(Asp) ligase (AMP-forming) (EC 6.1.1.23), encoded by KMAKEL_01115 or KMAKEL_17310. KEGG R05577; MetaNetX MNXR96101.
- ATP + L-Aspartate + tRNA(Asn) => H+ + AMP + PPi + Asp-tRNA(Asn) in the cytosol. L-Aspartate:tRNAAsn ligase (AMP-forming) (EC 6.1.1.23), encoded by KMAKEL_01115 or KMAKEL_17310. KEGG R03647; MetaNetX MNXR96102.
- 2 H2O + ATP + L-Glutamine + Asp-tRNA(Asn) => 2 H+ + ADP + Phosphate + L-Glutamate + L-Asparagine + tRNA(Asn) in the cytosol. asparaginyl-tRNA synthase (glutamine-hydrolysing) (EC 6.3.5.6), encoded by KMAKEL_01100 and KMAKEL_01105.